One subsystem of KBase model GCF_000737595.1, a genome-scale metabolic model of Synechococcus sp. KORDI-52: 5 reactions and 3 genes.
The model file names no subsystems; reactions are grouped by the subsystem or pathway that their identifiers have in BiGG, VMH, KEGG or MetaCyc, so a group may be only a fragment of its pathway.

reaction | equation | compartment | EC | gene rule | PMID
Maltose alpha-D-glucosylmutase | Maltose ⇌ TRHL | cytosol | 5.4.99.16 | KR52_RS13160 | -
ATP:alpha-D-glucose-1-phosphate adenylyltransferase | ATP + Glucose-1-phosphate ⇌ PPi + ADPglucose | cytosol | 2.7.7.27 | KR52_RS09565 | -
Amylomaltase (maltotriose) | Maltose + Amylotriose ⇌ D-Glucose + Maltotetraose | cytosol | 2.4.1.25, 2.4.1.8, 3.2.1.20 | KR52_RS07655 | -
Amylomaltase (maltotetraose) | Maltose + Maltotetraose ⇌ D-Glucose + Maltopentaose | cytosol | 2.4.1.25, 2.4.1.8, 3.2.1.20 | KR52_RS07655 | -
Amylomaltase (maltopentaose) | Maltose + Maltopentaose ⇌ D-Glucose + Maltohexaose | cytosol | 2.4.1.25, 2.4.1.8, 3.2.1.20 | KR52_RS07655 | -

Subsystem: Starch and sucrose metabolism